Pathway: Sulfur cycle - Staphylococcus shinii
KEGG pathway spsd01320
Organism: Staphylococcus shinii (Prokaryotes > Bacteria > Bacilli > Staphylococcus)
Derived from the reference map by orthology, which does not show that the pathway is active here.
Only part of this genome's gene assignments is listed here.
Class: Pathway map

Assimilatory sulfate reduction, sulfate => H2S (module M00176, complete in this genome):
Step 1: Sulfate => Adenylyl sulfate. ATP + Sulfate <=> Diphosphate + Adenylyl sulfate (R00529, EC 2.7.7.4). Catalysed by sulfate adenylyltransferase: sat (JMB28_13330).
Step 2: Adenylyl sulfate => 3'-Phosphoadenylyl sulfate. ATP + Adenylyl sulfate <=> ADP + 3'-Phosphoadenylyl sulfate (R00509, EC 2.7.1.25). Catalysed by adenylylsulfate kinase: cysC (JMB28_13325).
Step 3: 3'-Phosphoadenylyl sulfate => Sulfite. Thioredoxin + 3'-Phosphoadenylyl sulfate <=> Thioredoxin disulfide + Sulfite + Adenosine 3',5'-bisphosphate (R02021, EC 1.8.4.8). Catalysed by phosphoadenosine phosphosulfate reductase: JMB28_13365.
Step 4: Sulfite => Hydrogen sulfide. Hydrogen sulfide + 3 NADP+ + 3 H2O <=> Sulfite + 3 NADPH + 3 H+ (R00858, EC 1.8.1.2). Catalysed by sulfite reductase (NADPH) flavoprotein alpha-component: JMB28_13360, JMB28_13405; sulfite reductase (NADPH) hemoprotein beta-component: JMB28_13355.

Further reactions:
Hydrogen sulfide => L-Cysteine. O-Acetyl-L-serine + Hydrogen sulfide <=> L-Cysteine + Acetate (R00897, EC 2.5.1.47). Catalysed by cysteine synthase: cysK (JMB28_12275).

Other genes on the map:
JMB28_01065: DoxX family protein [K16937; EC 1.8.5.2]

Modules complete in this genome:
Cysteine biosynthesis, serine => cysteine (M00021)
Assimilatory sulfate reduction, sulfate => H2S (M00176)
